# Cardiolipin Biosynthesis CL(i-13:0/i-24:0/i-16:0/18:2(9Z,11Z)) (SMP0060681, PW061631)

Organism: Homo sapiens
Category: Disease

## Summary
Cardiolipin (CL) is an important component of the inner mitochondrial membrane where it constitutes about 20% of the total lipid composition. It is essential for the optimal function of numerous enzymes that are involved in mitochondrial energy metabolism. (Wikipedia) Cardiolipin biosynthesis occurs mainly in the mitochondria, but there also exists an alternative synthesis route for CDP-diacylglycerol that takes place in the endoplasmic reticulum. This second route may supplement this pathway. All membrane-localized enzymes are coloured dark green in the image. First, dihydroxyacetone phosphate (or glycerone phosphate) from glycolysis is used by the cytosolic enzyme glycerol-3-phosphate dehydrogenase [NAD(+)] to synthesize sn-glycerol 3-phosphate. Second, the mitochondrial outer membrane enzyme glycerol-3-phosphate acyltransferase esterifies an acyl-group to the sn-1 position of sn-glycerol 3-phosphate to form 1-acyl-sn-glycerol 3-phosphate (lysophosphatidic acid or LPA). Third, the enzyme 1-acyl-sn-glycerol-3-phosphate acyltransferase converts LPA into phosphatidic acid (PA or 1,2-diacyl-sn-glycerol 3-phosphate) by esterifying an acyl-group to the sn-2 position of the glycerol backbone. PA is then transferred to the inner mitochondrial membrane to continue cardiolipin synthesis. Fourth, magnesium-dependent phosphatidate cytidylyltransferase catalyzes the conversion of PA into CDP-diacylglycerol. Fifth, CDP-diacylglycerol--glycerol-3-phosphate 3-phosphatidyltransferase synthesizes phosphatidylglycerophosphate (PGP). Sixth, phosphatidylglycerophosphatase and protein-tyrosine phosphatase dephosphorylates PGP to form phosphatidylglycerol (PG). Last, cardiolipin synthase catalyzes the synthesis of cardiolipin by transferring a phosphatidyl group from a second CDP-diacylglycerol to PG. It requires a divalent metal cation cofactor. Newly synthesized cardiolipins undergo remodeling, a process carried out by the enzyme tafazzin. A mutated tafazzin gene disrupts this post-synthetic remodeling and causes Barth syndrome (BTHS), an X-linked human disease (PMID: 16973164). BTHS patients seem to lack acyl specificity and consequently, many potential cardiolipin species can exist (PMID: 16226238).

## Proteins
Phosphatidate cytidylyltransferase 2 (CDS2, O95674); Cardiolipin synthase (CRLS1, Q9UJA2); CDP-diacylglycerol--glycerol-3-phosphate 3-phosphatidyltransferase, mitochondrial (PGS1, Q32NB8); Glycerol-3-phosphate acyltransferase 1, mitochondrial (GPAM, Q9HCL2); Glycerol-3-phosphate dehydrogenase [NAD(+)], cytoplasmic (GPD1, P21695); Phosphatidylglycerophosphatase and protein-tyrosine phosphatase 1 (PTPMT1, Q8WUK0); 1-acyl-sn-glycerol-3-phosphate acyltransferase epsilon (AGPAT5, Q9NUQ2)

## Metabolites
CDP-DG(i-13:0/i-24:0); CDP-DG(i-16:0/18:2(9Z,11Z)); CL(i-13:0/i-24:0/i-16:0/18:2(9Z,11Z)); Coenzyme A; Cytidine monophosphate; Cytidine triphosphate; Dihydroxyacetone phosphate; Glycerol 3-phosphate; Hydrogen Ion; Isotetracosanoyl-CoA; Isotridecanoyl-CoA; LPA(i-13:0/0:0); NAD; NADH; PA(i-13:0/i-24:0); PG(i-13:0/i-24:0); PGP(i-13:0/i-24:0); Phosphate; Pyrophosphate; Water

## Steps
1. NADH + Dihydroxyacetone phosphate + Hydrogen Ion => NAD + Glycerol 3-phosphate; catalyst: Glycerol-3-phosphate dehydrogenase [NAD(+)], cytoplasmic (GPD1)
2. Isotridecanoyl-CoA + Glycerol 3-phosphate => Coenzyme A + LPA(i-13:0/0:0); catalyst: Glycerol-3-phosphate acyltransferase 1, mitochondrial (GPAM)
3. Isotetracosanoyl-CoA + LPA(i-13:0/0:0) => Coenzyme A + PA(i-13:0/i-24:0); catalyst: 1-acyl-sn-glycerol-3-phosphate acyltransferase epsilon (AGPAT5)
4. Cytidine triphosphate + PA(i-13:0/i-24:0) => CDP-DG(i-13:0/i-24:0) + Pyrophosphate; catalyst: Phosphatidate cytidylyltransferase 2 (CDS2); EC 2.7.7.41
5. CDP-DG(i-13:0/i-24:0) + Glycerol 3-phosphate => Cytidine monophosphate + PGP(i-13:0/i-24:0); catalyst: CDP-diacylglycerol--glycerol-3-phosphate 3-phosphatidyltransferase, mitochondrial (PGS1); EC 2.7.8.5
6. Water + PGP(i-13:0/i-24:0) => PG(i-13:0/i-24:0) + Phosphate; catalyst: Phosphatidylglycerophosphatase and protein-tyrosine phosphatase 1 (PTPMT1)
7. CDP-DG(i-16:0/18:2(9Z,11Z)) + PG(i-13:0/i-24:0) => Cytidine monophosphate + CL(i-13:0/i-24:0/i-16:0/18:2(9Z,11Z)); catalyst: Cardiolipin synthase (CRLS1)

## Linked pathways
Glycolysis via Dihydroxyacetone phosphate

## References
PMID 16678169, PMID 21173190, PMID 22409430, PMID 18238778, PMID 16460752, PMID 24549054, PMID 7772607, PMID 14702039, PMID 17974005